Cardiolipin Biosynthesis CL(18:4(6Z,9Z,12Z,15Z)/18:0/20:2(11Z,14Z)/20:3(11Z,14Z,17Z)) (SMP0219540)

Organism: Homo sapiens
Category: Metabolic

Description:
Cardiolipin (CL) is an important component of the inner mitochondrial membrane where it constitutes about 20% of the total lipid composition. It is essential for the optimal function of numerous enzymes that are involved in mitochondrial energy metabolism (Wikipedia). Cardiolipin biosynthesis occurs mainly in the mitochondria, but there also exists an alternative synthesis route for CDP-diacylglycerol that takes place in the endoplasmic reticulum. This second route may supplement this pathway. All membrane-localized enzymes are coloured dark green in the image. First, dihydroxyacetone phosphate (or glycerone phosphate) from glycolysis is used by the cytosolic enzyme glycerol-3-phosphate dehydrogenase [NAD(+)] to synthesize sn-glycerol 3-phosphate. Second, the mitochondrial outer membrane enzyme glycerol-3-phosphate acyltransferase esterifies an acyl-group to the sn-1 position of sn-glycerol 3-phosphate to form 1-acyl-sn-glycerol 3-phosphate (lysophosphatidic acid or LPA). Third, the enzyme 1-acyl-sn-glycerol-3-phosphate acyltransferase converts LPA into phosphatidic acid (PA or 1,2-diacyl-sn-glycerol 3-phosphate) by esterifying an acyl-group to the sn-2 position of the glycerol backbone. PA is then transferred to the inner mitochondrial membrane to continue cardiolipin synthesis. Fourth, magnesium-dependent phosphatidate cytidylyltransferase catalyzes the conversion of PA into CDP-diacylglycerol. Fifth, CDP-diacylglycerol--glycerol-3-phosphate 3-phosphatidyltransferase synthesizes phosphatidylglycerophosphate (PGP). Sixth, phosphatidylglycerophosphatase and protein-tyrosine phosphatase dephosphorylates PGP to form phosphatidylglycerol (PG). Last, cardiolipin synthase catalyzes the synthesis of cardiolipin by transferring a phosphatidyl group from a second CDP-diacylglycerol to PG. It requires a divalent metal cation cofactor.

Reactions among these elements:
1. Dihydroxyacetone phosphate + NADH => Glycerol 3-phosphate + NAD; enzyme: Glycerol-3-phosphate dehydrogenase [NAD(+)], cytoplasmic (GPD1)
2. Stearidonoyl-CoA + Glycerol 3-phosphate => Coenzyme A + LysoPA(18:4(6Z,9Z,12Z,15Z)/0:0); enzyme: Glycerol-3-phosphate acyltransferase (GPAM)

Proteins:
Glycerol-3-phosphate dehydrogenase [NAD(+)], cytoplasmic (GPD1, P21695); 1-Acyl-sn-glycerol-3-phosphate acyltransferase epsilon (AGPAT5, Q9NUQ2); Phosphatidate cytidylyltransferase 2 (CDS2, O95674); CDP-diacylglycerol--glycerol-3-phosphate 3-phosphatidyltransferase, mitochondrial (PGS1, Q32NB8); Phosphatidylglycerophosphatase and protein-tyrosine phosphatase 1 (PTPMT1, Q8WUK0); Cardiolipin synthase (CRLS1, Q9UJA2); Glycerol-3-phosphate acyltransferase

Genes in the diagram:
GPAM

Metabolites:
Coenzyme A; Cytidine monophosphate; Cytidine triphosphate; Dihydroxyacetone phosphate; Glycerol 3-phosphate; Hydrogen Ion; LysoPA(18:4(6Z,9Z,12Z,15Z)/0:0); NAD; NADH; PA(18:4(6Z,9Z,12Z,15Z)/18:0); PG(16:0/16:0); Phosphate; Pyrophosphate; Stearidonoyl-CoA; Stearoyl-CoA; Water

References:
PMID 16678169, PMID 21173190, PMID 22409430, PMID 16460752, PMID 24549054, PMID 7772607, PMID 14702039, PMID 17974005